A KEGG organism pathway
Organism: Rhodococcus triatomae (Prokaryotes > Bacteria > Actinomycetota > Rhodococcus) (part 6 of 8)
The steps and any description are KEGG's general ones. This genome's genes are matched to them by orthology.

[Further reactions]
- Ammonia <=> L-Glutamine. ATP + L-Glutamate + Ammonia <=> ADP + Orthophosphate + L-Glutamine (R00253, EC 6.3.1.2). Catalysed by glutamine synthetase: glnA (G4H71_01170), glnA (G4H71_01200).
- (2R)-O-Phospho-3-sulfolactate <=> (2R)-3-Sulfolactate. (2R)-O-Phospho-3-sulfolactate + H2O <=> (2R)-3-Sulfolactate + Orthophosphate (R05789, EC 3.1.3.71). Catalysed by 2-phosphosulfolactate phosphatase: G4H71_00365.
- N-Acetylornithine <=> L-Ornithine. N-Acetylornithine + L-Glutamate <=> L-Ornithine + N-Acetyl-L-glutamate (R02282, EC 2.3.1.35). Catalysed by glutamate N-acetyltransferase / amino-acid N-acetyltransferase: argJ.
- Propanoyl-CoA <=> Propenoyl-CoA. Propanoyl-CoA + Oxygen <=> Propenoyl-CoA + Hydrogen peroxide (R12356, EC 1.3.3.6). Catalysed by acyl-CoA oxidase: G4H71_15680.
- 3-Oxopropanoate <=> Acetyl-CoA. 3-Oxopropanoate + CoA + NAD+ <=> Acetyl-CoA + CO2 + NADH + H+ (R00705, EC 1.2.1.18, 1.2.1.27). Catalysed by malonate-semialdehyde dehydrogenase (acetylating) / methylmalonate-semialdehyde dehydrogenase: G4H71_02685.
- 3-Oxopropanoate <=> Acetyl-CoA. 3-Oxopropanoate + CoA + NADP+ <=> Acetyl-CoA + CO2 + NADPH + H+ (R00706, EC 1.2.1.18). Catalysed by malonate-semialdehyde dehydrogenase (acetylating) / methylmalonate-semialdehyde dehydrogenase: G4H71_02685.
- N-Acylsphingosine <=> Sphingosine. N-Acylsphingosine + H2O <=> Fatty acid + Sphingosine (R01494, EC 3.5.1.23). Catalysed by neutral ceramidase: G4H71_07375.
- 6-Deoxydihydrokalafungin + Oxygen <=> Dihydrokalafungin + H2O (R06696). Catalysed by C-6 monooxygenase: G4H71_15880.
- L-Serine <=> Pyruvate. L-Serine <=> Pyruvate + Ammonia (R00220, EC 4.3.1.19). Catalysed by threonine dehydratase: ilvA, G4H71_04345.
- 3-Aminopropanal <=> beta-Alanine. 3-Aminopropanal + NAD+ + H2O <=> beta-Alanine + NADH + H+ (R00904, EC 1.2.1.3). Catalysed by aldehyde dehydrogenase (NAD+): G4H71_12775.
- 8-Amino-7-(carboxyamino)nonanoate <=> Dethiobiotin. 8-Amino-7-(carboxyamino)nonanoate + ATP <=> Dethiobiotin + ADP + Orthophosphate (R12934, EC 6.3.3.3). Catalysed by dethiobiotin synthetase: bioD.
- CDP-4-dehydro-6-deoxy-D-glucose <=> CDP-4-dehydro-3,6-dideoxy-D-glucose. CDP-4-dehydro-3,6-dideoxy-D-glucose + NAD+ + H2O <=> CDP-4-dehydro-6-deoxy-D-glucose + NADH + H+ (R03391, EC 1.17.1.1). Catalysed by CDP-4-dehydro-6-deoxyglucose reductase, E1: G4H71_07245, G4H71_10515.
- CDP-4-dehydro-6-deoxy-D-glucose <=> CDP-4-dehydro-3,6-dideoxy-D-glucose. CDP-4-dehydro-3,6-dideoxy-D-glucose + NADP+ + H2O <=> CDP-4-dehydro-6-deoxy-D-glucose + NADPH + H+ (R03392, EC 1.17.1.1). Catalysed by CDP-4-dehydro-6-deoxyglucose reductase, E1: G4H71_07245, G4H71_10515.
- 1D-myo-Inositol 3-phosphate <=> myo-Inositol. 1D-myo-Inositol 3-phosphate + H2O <=> myo-Inositol + Orthophosphate (R01187, EC 3.1.3.25). Catalysed by myo-inositol-1(or 4)-monophosphatase: G4H71_00535, G4H71_10915, G4H71_20050.
- D-Galactose <=> alpha-D-Galactose (R10619, EC 5.1.3.3). Catalysed by aldose 1-epimerase: G4H71_05940.
- 1-Acyl-sn-glycerol 3-phosphate <=> Phosphatidate. Phosphatidate + CoA <=> 1-Acyl-sn-glycerol 3-phosphate + Acyl-CoA (R02241, EC 2.3.1.51). Catalysed by 1-acyl-sn-glycerol-3-phosphate acyltransferase: G4H71_00980.
- 1,2-Diacyl-sn-glycerol <=> Triacylglycerol. Triacylglycerol + CoA <=> 1,2-Diacyl-sn-glycerol + Acyl-CoA (R02251, EC 2.3.1.20). Catalysed by wax synthase / diacylglycerol O-acyltransferase: G4H71_13350, G4H71_14605, G4H71_17865, G4H71_20470; diacylglycerol O-acyltransferase / trehalose O-mycolyltransferase / mycolyltransferase Ag85: G4H71_06325, G4H71_09135, G4H71_09140, G4H71_12995, G4H71_13000, G4H71_14910.
- 2,5-Dioxopentanoate <=> 2-Oxoglutarate. 2,5-Dioxopentanoate + NADP+ + H2O <=> 2-Oxoglutarate + NADPH + H+ (R00264, EC 1.2.1.3). Catalysed by aldehyde dehydrogenase (NAD+): G4H71_12775.
- (S)-1-Pyrroline-5-carboxylate <=> L-Proline. L-Proline + NAD+ <=> (S)-1-Pyrroline-5-carboxylate + NADH + H+ (R01248, EC 1.5.1.2). Catalysed by pyrroline-5-carboxylate reductase: G4H71_15600.
- delta-Carotene <=> alpha-Carotene (R06962, EC 5.5.1.19). Catalysed by lycopene beta-cyclase: G4H71_21175.
- 1-Acylglycerol <=> Glycerol. 1-Acylglycerol + H2O <=> Glycerol + Fatty acid (R01351, EC 3.1.1.23). Catalysed by acylglycerol lipase: G4H71_11860.
- Benzyl alcohol <=> Benzaldehyde. Benzyl alcohol + NAD+ <=> Benzaldehyde + NADH + H+ (R01763, EC 1.1.1.90). Catalysed by aryl-alcohol dehydrogenase: G4H71_21160.
- L-Arogenate <=> L-Phenylalanine. L-Arogenate <=> L-Phenylalanine + H2O + CO2 (R00691, EC 4.2.1.51). Catalysed by prephenate dehydratase: pheA.
- Sphingosine 1-phosphate <=> Ethanolamine phosphate. Sphingosine 1-phosphate <=> Ethanolamine phosphate + Hexadecenal (R06516, EC 4.1.2.27). Catalysed by sphinganine-1-phosphate aldolase: G4H71_00635.
- Hexadecanoic acid <=> Palmitoyl-CoA. ATP + Hexadecanoic acid + CoA <=> AMP + Palmitoyl-CoA + Diphosphate (R01280, EC 6.2.1.3). Catalysed by long-chain-fatty-acid---CoA ligase: G4H71_01010, G4H71_03365, G4H71_03450, G4H71_03475, G4H71_12120, G4H71_19915.
- Ubiquinone + NADH + H+ => Ubiquinol + NAD+. Ubiquinone + NADH + H+ + 4 H+ <=> Ubiquinol + NAD+ + 4 H+ (R11945, EC 7.1.1.2). Catalysed by NADH-quinone oxidoreductase subunit A: G4H71_09905; NADH-quinone oxidoreductase subunit B: G4H71_09910; NADH-quinone oxidoreductase subunit C: G4H71_09915; NADH-quinone oxidoreductase subunit D: G4H71_09920; NADH-quinone oxidoreductase subunit F: nuoF (G4H71_09925); NADH-quinone oxidoreductase subunit G: G4H71_09930; NADH-quinone oxidoreductase subunit H: nuoH (G4H71_09935); NADH-quinone oxidoreductase subunit I: nuoI (G4H71_09940); NADH-quinone oxidoreductase subunit J: G4H71_09945; NADH-quinone oxidoreductase subunit K: nuoK (G4H71_09950); NADH-quinone oxidoreductase subunit L: nuoL (G4H71_09955); NADH-quinone oxidoreductase subunit M: G4H71_09960; NADH-quinone oxidoreductase subunit N: nuoN (G4H71_09965).
- D-Ribose 5-phosphate <=> 5-Phospho-alpha-D-ribose 1-diphosphate. ATP + D-Ribose 5-phosphate <=> AMP + 5-Phospho-alpha-D-ribose 1-diphosphate (R01049, EC 2.7.6.1). Catalysed by ribose-phosphate pyrophosphokinase: G4H71_04730.
- D-Ribose 5-phosphate + D-Glyceraldehyde 3-phosphate + L-Glutamine <=> Pyridoxal phosphate. D-Ribose 5-phosphate + D-Glyceraldehyde 3-phosphate + L-Glutamine <=> Pyridoxal phosphate + L-Glutamate + 3 H2O + Orthophosphate (R10089, EC 4.3.3.6). Catalysed by pyridoxal 5'-phosphate synthase pdxS subunit: pdxS (G4H71_20615); pyridoxal 5'-phosphate synthase pdxT subunit: pdxT (G4H71_20640).
- 2-Oxoadipate <=> Glutaryl-CoA. 2-Oxoadipate + CoA + NAD+ <=> Glutaryl-CoA + CO2 + NADH + H+ (R01933, EC 1.2.1.-). Catalysed by dihydrolipoyl dehydrogenase: lpdA.
- Malonyl-[acyl-carrier protein] + Hexadecanoyl-[acp] <=> 3-Oxostearoyl-[acp]. Hexadecanoyl-[acp] + Malonyl-[acyl-carrier protein] <=> 3-Oxostearoyl-[acp] + Acyl-carrier protein + CO2 (R07762, EC 2.3.1.-). Catalysed by fatty acid synthase, bacteria type: G4H71_02270.
- 3-Oxostearoyl-[acp] <=> (3R)-3-Hydroxyoctadecanoyl-[acyl-carrier protein]. 3-Oxostearoyl-[acp] + NADPH + H+ <=> (3R)-3-Hydroxyoctadecanoyl-[acyl-carrier protein] + NADP+ (R07763, EC 1.1.1.100, 2.3.1.-). Catalysed by 3-oxoacyl-[acyl-carrier protein] reductase: G4H71_06315, G4H71_07285, G4H71_11990, fabG, G4H71_12860, G4H71_14960, G4H71_16125; fatty acid synthase, bacteria type: G4H71_02270.
- (3R)-3-Hydroxyoctadecanoyl-[acyl-carrier protein] <=> (2E)-Octadecenoyl-[acp]. (3R)-3-Hydroxyoctadecanoyl-[acyl-carrier protein] <=> (2E)-Octadecenoyl-[acp] + H2O (R07764, EC 2.3.1.-). Catalysed by fatty acid synthase, bacteria type: G4H71_02270.
- (2E)-Octadecenoyl-[acp] <=> Octadecanoyl-[acyl-carrier protein]. (2E)-Octadecenoyl-[acp] + NADH + H+ <=> Octadecanoyl-[acyl-carrier protein] + NAD+ (R07765, EC 2.3.1.-). Catalysed by fatty acid synthase, bacteria type: G4H71_02270.
- Retinol <=> Retinal. Retinol + NAD+ <=> Retinal + NADH + H+ (R02124, EC 1.1.1.1). Catalysed by S-(hydroxymethyl)glutathione dehydrogenase / alcohol dehydrogenase: G4H71_01340; alcohol dehydrogenase, propanol-preferring: G4H71_08835, adhP (G4H71_10195), G4H71_22140.
- CoA <=> Acyl-carrier protein. CoA + Apo-[acyl-carrier protein] <=> Adenosine 3',5'-bisphosphate + Acyl-carrier protein (R01625, EC 2.7.8.7). Catalysed by holo-[acyl-carrier protein] synthase: G4H71_02265; enterobactin synthetase component D / holo-[acyl-carrier protein] synthase: G4H71_19450.
- Acyl-carrier protein <=> Pantetheine 4'-phosphate. Acyl-carrier protein + H2O <=> Pantetheine 4'-phosphate + Apo-[acyl-carrier protein] (R01623, EC 3.1.4.14). Catalysed by [acyl-carrier-protein] phosphodiesterase: G4H71_19445.
- Pantetheine 4'-phosphate <=> Dephospho-CoA. Dephospho-CoA + H2O <=> Pantetheine 4'-phosphate + AMP (R03036, EC 3.6.1.9). Catalysed by nucleoside triphosphate diphosphatase: G4H71_04705.
- Hexadecanoyl-[acp] <=> Hexadecenoyl-[acyl-carrier protein]. Hexadecanoyl-[acp] + 2 Reduced ferredoxin + Oxygen + 2 H+ <=> Hexadecenoyl-[acyl-carrier protein] + 2 Oxidized ferredoxin + 2 H2O (R08161, EC 1.14.19.2). Catalysed by acyl-[acyl-carrier protein] desaturase: G4H71_03765, G4H71_05580, G4H71_06405.
- Hexadecanoyl-[acp] <=> Palmitoyl-CoA. Hexadecanoyl-[acp] + CoA <=> Palmitoyl-CoA + Acyl-carrier protein (R10700, EC 2.3.1.-). Catalysed by fatty acid synthase, bacteria type: G4H71_02270.
- Acetoacetyl-CoA <=> Acetoacetate. ATP + Acetoacetate + CoA <=> AMP + Diphosphate + Acetoacetyl-CoA (R01357, EC 6.2.1.16). Catalysed by acetoacetyl-CoA synthetase: G4H71_16455.
- Acetoacetyl-CoA <=> (S)-3-Hydroxybutanoyl-CoA. (S)-3-Hydroxybutanoyl-CoA + NADP+ <=> Acetoacetyl-CoA + NADPH + H+ (R01976, EC 1.1.1.157). Catalysed by 3-hydroxybutyryl-CoA dehydrogenase: G4H71_12260, G4H71_12455, G4H71_15070.
- (S)-3-Hydroxybutanoyl-CoA <=> (R)-3-Hydroxybutanoyl-CoA (R03276, EC 5.1.2.3). Catalysed by 3-hydroxyacyl-CoA dehydrogenase / enoyl-CoA hydratase / 3-hydroxybutyryl-CoA epimerase: G4H71_08560, G4H71_16525.
- (R)-3-Hydroxybutanoyl-CoA <=> Poly-beta-hydroxybutyrate. n (R)-3-Hydroxybutanoyl-CoA <=> Poly-beta-hydroxybutyrate + n CoA (R04254, EC 2.3.1.304). Catalysed by poly[(R)-3-hydroxyalkanoate] polymerase subunit PhaC: G4H71_07945.
- 3-Oxopropanoate <=> beta-Alanine. beta-Alanine + 2-Oxoglutarate <=> 3-Oxopropanoate + L-Glutamate (R00908, EC 2.6.1.19). Catalysed by 4-aminobutyrate aminotransferase: G4H71_02925.
- Propanoyl-CoA <=> Propanoyl phosphate. Propanoyl-CoA + Orthophosphate <=> Propanoyl phosphate + CoA (R00921, EC 2.3.1.8). Catalysed by phosphate acetyltransferase: pta.
- Propanoyl-CoA <=> 2-Methylacetoacetyl-CoA. Propanoyl-CoA + Acetyl-CoA <=> CoA + 2-Methylacetoacetyl-CoA (R00927, EC 2.3.1.16). Catalysed by acetyl-CoA acyltransferase: G4H71_04545, G4H71_07050, G4H71_07275, G4H71_12110, G4H71_12300, G4H71_13975, G4H71_20460.
- 2,5-Dichloro-4-oxohex-2-enedioate <=> 2,5-Dichloro-carboxymethylenebut-2-en-4-olide. 2,5-Dichloro-carboxymethylenebut-2-en-4-olide + H2O <=> 2,5-Dichloro-4-oxohex-2-enedioate (R06835, EC 3.1.1.45). Catalysed by carboxymethylenebutenolidase: G4H71_08865.
- L-Glutamate <=> L-Glutamine. L-Glutamine + H2O <=> L-Glutamate + Ammonia (R00256, EC 3.5.1.2, 6.3.5.5). Catalysed by glutaminase: G4H71_05600, glsA (G4H71_09730), glsA (G4H71_20125); carbamoyl-phosphate synthase large subunit: carB; carbamoyl-phosphate synthase small subunit: carA; phosphoribosylformylglycinamidine synthase subunit PurQ / glutaminase: purQ.
- L-Glutamate <=> D-Glutamate (R00260, EC 5.1.1.3). Catalysed by glutamate racemase: G4H71_16230.
- 2-Oxoglutarate <=> L-Glutamate. 2 L-Glutamate + NADP+ <=> L-Glutamine + 2-Oxoglutarate + NADPH + H+ (R00114, EC 1.4.1.13). Catalysed by glutamate synthase (NADPH) large chain: gltB, G4H71_02955; glutamate synthase (NADPH) small chain: G4H71_00460, G4H71_09620.
- L-Glutamate <=> (S)-1-Pyrroline-5-carboxylate. (S)-1-Pyrroline-5-carboxylate + NAD+ + 2 H2O <=> L-Glutamate + NADH + H+ (R00707, EC 1.2.1.88). Catalysed by 1-pyrroline-5-carboxylate dehydrogenase: pruA.
- 2-Oxoglutarate <=> L-Glutamate. L-Glutamate + NAD+ + H2O <=> 2-Oxoglutarate + Ammonia + NADH + H+ (R00243, EC 1.4.1.2, 1.4.1.3). Catalysed by glutamate dehydrogenase (NAD(P)+): G4H71_08415; glutamate dehydrogenase: G4H71_02045.
- L-erythro-4-Hydroxyglutamate <=> L-1-Pyrroline-3-hydroxy-5-carboxylate. L-1-Pyrroline-3-hydroxy-5-carboxylate + NAD+ + 2 H2O <=> L-erythro-4-Hydroxyglutamate + NADH + H+ (R04444, EC 1.2.1.88). Catalysed by 1-pyrroline-5-carboxylate dehydrogenase: pruA.
- L-erythro-4-Hydroxyglutamate <=> L-1-Pyrroline-3-hydroxy-5-carboxylate. L-1-Pyrroline-3-hydroxy-5-carboxylate + NADP+ + 2 H2O <=> L-erythro-4-Hydroxyglutamate + NADPH + H+ (R04445, EC 1.2.1.88). Catalysed by 1-pyrroline-5-carboxylate dehydrogenase: pruA.
- L-erythro-4-Hydroxyglutamate <=> L-4-Hydroxyglutamate semialdehyde. L-erythro-4-Hydroxyglutamate + NADH + H+ <=> L-4-Hydroxyglutamate semialdehyde + NAD+ + H2O (R05051, EC 1.2.1.88). Catalysed by 1-pyrroline-5-carboxylate dehydrogenase: pruA.
- Glyoxylate <=> Glycolate. Glycolate + Acceptor <=> Glyoxylate + Reduced acceptor (R00476, EC 1.1.99.14). Catalysed by glycolate dehydrogenase FAD-linked subunit: G4H71_12875.
- (S)-Lactate <=> Acetate. (S)-Lactate + Oxygen <=> Acetate + CO2 + H2O (R00319, EC 1.13.12.4). Catalysed by lactate 2-monooxygenase: G4H71_12930.
- Acetate <=> Acetyl adenylate. ATP + Acetate <=> Diphosphate + Acetyl adenylate (R00316, EC 6.2.1.1). Catalysed by acetyl-CoA synthetase: acs, G4H71_19280.
- Acetyl adenylate <=> Acetyl-CoA. Acetyl adenylate + CoA <=> AMP + Acetyl-CoA (R00236, EC 6.2.1.1). Catalysed by acetyl-CoA synthetase: acs, G4H71_19280.
- Acetaldehyde <=> Acetate. Acetaldehyde + NAD+ + H2O <=> Acetate + NADH + H+ (R00710, EC 1.2.1.3). Catalysed by aldehyde dehydrogenase (NAD+): G4H71_12775.
- Acetaldehyde <=> Acetate. Acetaldehyde + NADP+ + H2O <=> Acetate + NADPH + H+ (R00711, EC 1.2.1.-). Catalysed by aldehyde dehydrogenase: G4H71_16340.
- Methylphosphonate <=> alpha-D-Ribose 1-methylphosphonate 5-triphosphate. ATP + Methylphosphonate <=> alpha-D-Ribose 1-methylphosphonate 5-triphosphate + Adenine (R10185, EC 2.7.8.37). Catalysed by alpha-D-ribose 1-methylphosphonate 5-triphosphate synthase subunit PhnL: G4H71_10875; alpha-D-ribose 1-methylphosphonate 5-triphosphate synthase subunit PhnI: G4H71_10865; alpha-D-ribose 1-methylphosphonate 5-triphosphate synthase subunit PhnH: phnH (G4H71_10860); alpha-D-ribose 1-methylphosphonate 5-triphosphate synthase subunit PhnG: G4H71_10855.
- alpha-D-Ribose 1-methylphosphonate 5-triphosphate <=> alpha-D-Ribose 1-methylphosphonate 5-phosphate. alpha-D-Ribose 1-methylphosphonate 5-triphosphate + H2O <=> alpha-D-Ribose 1-methylphosphonate 5-phosphate + Diphosphate (R10186, EC 3.6.1.63). Catalysed by alpha-D-ribose 1-methylphosphonate 5-triphosphate diphosphatase: G4H71_10880.
- Acetyl phosphate <=> Acetate. Acetyl phosphate + H2O <=> Acetate + Orthophosphate (R00317, EC 3.6.1.7). Catalysed by acylphosphatase: G4H71_19000.
- Pyruvate <=> Acetyl-CoA. Pyruvate + CoA + NAD+ <=> Acetyl-CoA + CO2 + NADH + H+ (R00209, EC 1.2.1.104). Catalysed by pyruvate dehydrogenase E1 component: aceE (G4H71_01300); dihydrolipoyl dehydrogenase: lpdA; pyruvate dehydrogenase E2 component (dihydrolipoyllysine-residue acetyltransferase): sucB (G4H71_01140).
- Pyruvate <=> L-Cysteine. L-Cysteine + H2O <=> Hydrogen sulfide + Pyruvate + Ammonia (R00782, EC 4.4.1.1, 4.4.1.28). Catalysed by cystathionine gamma-lyase: G4H71_18850; L-cysteine desulfidase: G4H71_15735.
- L-Cystine <=> Thiocysteine. L-Cystine + H2O <=> Pyruvate + Ammonia + Thiocysteine (R02408, EC 4.4.1.1). Catalysed by cystathionine gamma-lyase: G4H71_18850.
- D-Alanine <=> D-Alanyl-D-alanine. ATP + 2 D-Alanine <=> ADP + Orthophosphate + D-Alanyl-D-alanine (R01150, EC 6.3.2.4). Catalysed by D-alanine-D-alanine ligase: G4H71_18855.
- Pyruvate <=> Mercaptopyruvate. Mercaptopyruvate + Thioredoxin <=> Hydrogen sulfide + Pyruvate + Thioredoxin disulfide (R03105, EC 2.8.1.2). Catalysed by thiosulfate/3-mercaptopyruvate sulfurtransferase: G4H71_04275, G4H71_06470, G4H71_17620.
- Pyruvate <=> Acetate. Pyruvate + Ubiquinone + H2O <=> Acetate + Ubiquinol + CO2 (R03145, EC 1.2.5.1). Catalysed by pyruvate dehydrogenase (quinone): G4H71_00750.
- L-Cysteine + [Enzyme]-cysteine <=> [Enzyme]-S-sulfanylcysteine. [Enzyme]-cysteine + L-Cysteine <=> [Enzyme]-S-sulfanylcysteine + L-Alanine (R07460, EC 2.8.1.7). Catalysed by cysteine desulfurase: G4H71_18660.
- 3-Sulfino-L-alanine <=> Hypotaurine. 3-Sulfino-L-alanine <=> Hypotaurine + CO2 (R02466, EC 4.1.1.15). Catalysed by glutamate decarboxylase: G4H71_13880.
- Taurine <=> L-Cysteate. L-Cysteate <=> Taurine + CO2 (R01682, EC 4.1.1.15). Catalysed by glutamate decarboxylase: G4H71_13880.
- Phosphoenolpyruvate <=> Pyruvate. Nucleoside triphosphate + Pyruvate <=> NDP + Phosphoenolpyruvate (R02320, EC 2.7.1.40). Catalysed by pyruvate kinase: pyk, G4H71_22160.
- Phosphoenolpyruvate <=> Enolpyruvoyl-2-diphospho-5'-guanosine. Phosphoenolpyruvate + GTP <=> Enolpyruvoyl-2-diphospho-5'-guanosine + Diphosphate (R12646, EC 2.7.7.105). Catalysed by 2-phospho-L-lactate/phosphoenolpyruvate guanylyltransferase: cofC.
- Enolpyruvoyl-2-diphospho-5'-guanosine <=> Dehydro coenzyme F420-0. Enolpyruvoyl-2-diphospho-5'-guanosine + 7,8-Didemethyl-8-hydroxy-5-deazariboflavin <=> GMP + Dehydro coenzyme F420-0 (R12648, EC 2.7.8.28). Catalysed by LPPG:FO 2-phospho-L-lactate transferase: G4H71_17765.
- Dehydro coenzyme F420-0 <=> Coenzyme F420-0. Coenzyme F420-0 + FMN <=> Dehydro coenzyme F420-0 + Reduced FMN (R12720, EC 1.3.8.17). Catalysed by dehydro coenzyme F420 reductase / coenzyme F420-0:L-glutamate ligase / coenzyme F420-1:gamma-L-glutamate ligase: G4H71_17760.
- Oxaloacetate <=> L-Aspartate. L-Aspartate + H2O + Oxygen <=> Oxaloacetate + Ammonia + Hydrogen peroxide (R00357, EC 1.4.3.16). Catalysed by L-aspartate oxidase: G4H71_00650.
- 2-Oxoglutarate <=> Succinyl-CoA. 2-Oxoglutarate + CoA + NAD+ <=> Succinyl-CoA + CO2 + NADH + H+ (R08549, EC 1.2.1.105). Catalysed by dihydrolipoyl dehydrogenase: lpdA; multifunctional 2-oxoglutarate metabolism enzyme: G4H71_03535.
- D-Glutamate <=> D-Glutamine. D-Glutamine + H2O <=> D-Glutamate + Ammonia (R01579, EC 3.5.1.2). Catalysed by glutaminase: G4H71_05600, glsA; phosphoribosylformylglycinamidine synthase subunit PurQ / glutaminase: purQ.
- (3S)-Citramalyl-CoA <=> (S)-2-Methylmalate. Succinyl-CoA + (S)-2-Methylmalate <=> Succinate + (3S)-Citramalyl-CoA (R03154, EC 2.8.3.22). Catalysed by itaconate CoA-transferase: G4H71_12145.
- 2-Methylpropanoyl-CoA <=> 2-Methylprop-2-enoyl-CoA. 2-Methylpropanoyl-CoA + Acceptor <=> 2-Methylprop-2-enoyl-CoA + Reduced acceptor (R02661, EC 1.3.8.5, 1.3.8.7). Catalysed by acyl-CoA dehydrogenase: G4H71_08395, G4H71_10745, G4H71_10760, G4H71_12005, G4H71_12055, G4H71_16140, G4H71_18200; short-chain 2-methylacyl-CoA dehydrogenase: G4H71_16440.
- 2-Methylprop-2-enoyl-CoA <=> (S)-3-Hydroxyisobutyryl-CoA. 2-Methylprop-2-enoyl-CoA + H2O <=> (S)-3-Hydroxyisobutyryl-CoA (R04224, EC 4.2.1.17). Catalysed by enoyl-CoA hydratase: G4H71_02665, G4H71_18600; 3-hydroxyacyl-CoA dehydrogenase / enoyl-CoA hydratase / 3-hydroxybutyryl-CoA epimerase: G4H71_08560, G4H71_16525.
- (S)-3-Hydroxyisobutyrate <=> (S)-Methylmalonate semialdehyde. (S)-3-Hydroxyisobutyrate + NAD+ <=> (S)-Methylmalonate semialdehyde + NADH + H+ (R05066, EC 1.1.1.31). Catalysed by 3-hydroxyisobutyrate dehydrogenase: mmsB (G4H71_02670).
- (S)-Methylmalonate semialdehyde <=> Propanoyl-CoA. (S)-Methylmalonate semialdehyde + CoA + NAD+ <=> Propanoyl-CoA + CO2 + NADH + H+ (R00935, EC 1.2.1.27). Catalysed by malonate-semialdehyde dehydrogenase (acetylating) / methylmalonate-semialdehyde dehydrogenase: G4H71_02685.
- (S)-Methylmalonate semialdehyde <=> Methylmalonate. (S)-Methylmalonate semialdehyde + NAD+ + H2O <=> Methylmalonate + NADH + H+ (R03869, EC 1.2.1.3). Catalysed by aldehyde dehydrogenase (NAD+): G4H71_12775.
- 2-Phenylacetamide <=> Phenylacetic acid. 2-Phenylacetamide + H2O <=> Phenylacetic acid + Ammonia (R02540, EC 3.5.1.4). Catalysed by amidase: G4H71_03300, G4H71_05485, G4H71_07900, G4H71_09565, G4H71_11385, G4H71_11530.
- Phenylacetic acid <=> Phenylacetaldehyde. Phenylacetaldehyde + NAD+ + H2O <=> Phenylacetic acid + NADH + H+ (R02536, EC 1.2.1.39). Catalysed by phenylacetaldehyde dehydrogenase: G4H71_10325.
- Maleylpyruvate <=> 3-Fumarylpyruvate (R03868, EC 5.2.1.4). Catalysed by maleylpyruvate isomerase: G4H71_10370.
- 4-Hydroxyphenylacetaldehyde <=> 4-Hydroxyphenylacetate. 4-Hydroxyphenylacetaldehyde + NAD+ + H2O <=> 4-Hydroxyphenylacetate + NADH + H+ (R02695, EC 1.2.1.39). Catalysed by phenylacetaldehyde dehydrogenase: G4H71_10325.
- Mandelonitrile <=> Prunasin. Prunasin + H2O <=> Mandelonitrile + D-Glucose (R02558, EC 3.2.1.21). Catalysed by beta-glucosidase: G4H71_07655; beta-glucosidase: G4H71_11590.
- Prunasin <=> Amygdalin. Prunasin + D-Glucose <=> Amygdalin + H2O (R02985, EC 3.2.1.21). Catalysed by beta-glucosidase: G4H71_07655; beta-glucosidase: G4H71_11590.
- Quercetin <=> Isoquercitrin. Isoquercitrin + H2O <=> Quercetin + beta-D-Glucose (R13065, EC 3.2.1.21). Catalysed by beta-glucosidase: G4H71_07655; beta-glucosidase: G4H71_11590.
- Itaconate <=> Itaconyl-CoA. ATP + Itaconate + CoA <=> ADP + Orthophosphate + Itaconyl-CoA (R02404, EC 6.2.1.5). Catalysed by succinyl-CoA synthetase alpha subunit: sucD; succinyl-CoA synthetase beta subunit: sucC.
- Itaconate <=> Itaconyl-CoA. Succinyl-CoA + Itaconate <=> Succinate + Itaconyl-CoA (R02407, EC 2.8.3.-). Catalysed by itaconate CoA-transferase: G4H71_12145.
- D-Fructose 6-phosphate <=> D-Fructose 1,6-bisphosphate. Diphosphate + D-Fructose 6-phosphate <=> Orthophosphate + D-Fructose 1,6-bisphosphate (R00764, EC 2.7.1.90). Catalysed by ATP-dependent phosphofructokinase / diphosphate-dependent phosphofructokinase: G4H71_18720.
- GTP <=> GMP. GTP + H2O <=> GMP + Diphosphate (R00426, EC 3.6.1.9). Catalysed by nucleoside triphosphate diphosphatase: G4H71_04705.
- GTP <=> Guanosine 3'-diphosphate 5'-triphosphate. ATP + GTP <=> AMP + Guanosine 3'-diphosphate 5'-triphosphate (R00429, EC 2.7.6.5). Catalysed by GTP diphosphokinase / guanosine-3',5'-bis(diphosphate) 3'-diphosphatase: G4H71_20700; GTP pyrophosphokinase: G4H71_02600, G4H71_03220.
- Guanosine 3'-diphosphate 5'-triphosphate <=> Guanosine 3',5'-bis(diphosphate). Guanosine 3'-diphosphate 5'-triphosphate + H2O <=> Guanosine 3',5'-bis(diphosphate) + Orthophosphate (R03409, EC 3.6.1.11, 3.6.1.40). Catalysed by exopolyphosphatase / guanosine-5'-triphosphate,3'-diphosphate pyrophosphatase: G4H71_04675, G4H71_15570.
- Guanosine 3',5'-bis(diphosphate) <=> GDP. Guanosine 3',5'-bis(diphosphate) + H2O <=> GDP + Diphosphate (R00336, EC 3.1.7.2). Catalysed by GTP diphosphokinase / guanosine-3',5'-bis(diphosphate) 3'-diphosphatase: G4H71_20700.
- GDP <=> GTP. GTP + Pyruvate <=> GDP + Phosphoenolpyruvate (R00430, EC 2.7.1.40). Catalysed by pyruvate kinase: pyk, G4H71_22160.
- GTP <=> 3',5'-Cyclic GMP. GTP <=> 3',5'-Cyclic GMP + Diphosphate (R00434, EC 4.6.1.1). Catalysed by adenylate cyclase: G4H71_12355, G4H71_12655.
- Guanosine <=> Guanine. Guanosine + H2O <=> Guanine + D-Ribose (R01677, EC 3.2.2.1). Catalysed by purine nucleosidase: G4H71_21315.
- Guanine <=> GMP. GMP + Diphosphate <=> Guanine + 5-Phospho-alpha-D-ribose 1-diphosphate (R01229, EC 2.4.2.8). Catalysed by hypoxanthine phosphoribosyltransferase: hpt (G4H71_07905).
- Xanthosine <=> Xanthine. Xanthosine + H2O <=> Xanthine + D-Ribose (R02143, EC 3.2.2.1). Catalysed by purine nucleosidase: G4H71_21315.
- Xanthine <=> Xanthosine 5'-phosphate. Xanthosine 5'-phosphate + Diphosphate <=> Xanthine + 5-Phospho-alpha-D-ribose 1-diphosphate (R02142, EC 2.4.2.8). Catalysed by hypoxanthine phosphoribosyltransferase: hpt.
- Xanthosine 5'-phosphate <=> Xanthosine. Xanthosine 5'-phosphate + H2O <=> Xanthosine + Orthophosphate (R02719, EC 3.1.3.5). Catalysed by 5'-nucleotidase: G4H71_14445.
- Xanthosine <=> Xanthine. Xanthosine + Orthophosphate <=> Xanthine + alpha-D-Ribose 1-phosphate (R02297, EC 2.4.2.1). Catalysed by purine-nucleoside phosphorylase: G4H71_17500.
- dGTP <=> dGMP. dGTP + H2O <=> dGMP + Diphosphate (R01855, EC 3.6.1.-). Catalysed by XTP/dITP diphosphohydrolase: G4H71_02305.
- dGTP <=> Deoxyguanosine. dGTP + H2O <=> Deoxyguanosine + Triphosphate (R01856, EC 3.1.5.1). Catalysed by dGTPase: G4H71_01480.
- Deoxyguanosine <=> dGMP. dGMP + H2O <=> Deoxyguanosine + Orthophosphate (R01968, EC 3.1.3.5). Catalysed by 5'-nucleotidase: G4H71_14445.
- Deoxyguanosine <=> Guanine. Deoxyguanosine + Orthophosphate <=> Guanine + 2-Deoxy-D-ribose 1-phosphate (R01969, EC 2.4.2.1). Catalysed by purine-nucleoside phosphorylase: G4H71_17500.
- Dihydrofolate <=> Folate. Dihydrofolate + NAD+ <=> Folate + NADH + H+ (R02235, EC 1.5.1.3). Catalysed by dihydrofolate reductase: G4H71_05550.
- Folate <=> Tetrahydrofolate. Tetrahydrofolate + 2 NAD+ <=> Folate + 2 NADH + 2 H+ (R00937, EC 1.5.1.3). Catalysed by dihydrofolate reductase: G4H71_05550.
- Tetrahydrofolate <=> 10-Formyltetrahydrofolate. 10-Formyltetrahydrofolate + H2O <=> Formate + Tetrahydrofolate (R00944, EC 3.5.1.10). Catalysed by formyltetrahydrofolate deformylase: purU (G4H71_15180).
- Folinic acid <=> 5,10-Methenyltetrahydrofolate. ATP + Folinic acid + H+ <=> ADP + Orthophosphate + 5,10-Methenyltetrahydrofolate (R02301, EC 6.3.3.2). Catalysed by 5-formyltetrahydrofolate cyclo-ligase: G4H71_05175.
- Tetrahydrofolate <=> 10-Formyltetrahydrofolate. L-Methionyl-tRNA + 10-Formyltetrahydrofolate <=> Tetrahydrofolate + N-Formylmethionyl-tRNA (R03940, EC 2.1.2.9). Catalysed by methionyl-tRNA formyltransferase: G4H71_20955.
- Tetrahydrofolate <=> 5,10-Methenyltetrahydrofolate. 5'-Phosphoribosylglycinamide + 5,10-Methenyltetrahydrofolate + H2O <=> 5'-Phosphoribosyl-N-formylglycinamide + Tetrahydrofolate (R04326, EC 2.1.2.2). Catalysed by phosphoribosylglycinamide formyltransferase 1: G4H71_05385.
- Folate <=> Tetrahydrofolate. Tetrahydrofolate + 2 NADP+ <=> Folate + 2 NADPH + 2 H+ (R00940, EC 1.5.1.3). Catalysed by dihydrofolate reductase: G4H71_05550.
- Dihydrofolate <=> Folate. Dihydrofolate + NADP+ <=> Folate + NADPH + H+ (R02236, EC 1.5.1.3). Catalysed by dihydrofolate reductase: G4H71_05550.
- L-Methionine <=> Methanethiol. O-Acetyl-L-homoserine + Methanethiol <=> L-Methionine + Acetate (R00651, EC 2.5.1.49). Catalysed by O-acetylhomoserine (thiol)-lyase: G4H71_12310, G4H71_17380.
- Thiosulfate <=> Sulfite. Thiosulfate + Cyanide ion <=> Sulfite + Thiocyanate (R01931, EC 2.8.1.1). Catalysed by thiosulfate/3-mercaptopyruvate sulfurtransferase: G4H71_04275, G4H71_06470, G4H71_17620.
- Adenylyl sulfate <=> P1,P4-Bis(5'-adenosyl)tetraphosphate. Adenylyl sulfate + ATP <=> Sulfate + P1,P4-Bis(5'-adenosyl)tetraphosphate (R01618, EC 2.7.7.53). Catalysed by ATP adenylyltransferase: G4H71_20590.
- AMP <=> Adenosine. ATP + Adenosine <=> ADP + AMP (R00185, EC 2.7.1.20). Catalysed by adenosine kinase: G4H71_01090.
- Adenosine <=> Adenine. Adenosine + H2O <=> Adenine + D-Ribose (R01245, EC 3.2.2.1). Catalysed by purine nucleosidase: G4H71_21315.
- Adenosine <=> Adenine. Adenosine + Orthophosphate <=> Adenine + alpha-D-Ribose 1-phosphate (R01561, EC 2.4.2.1). Catalysed by purine-nucleoside phosphorylase: G4H71_17500; purine-nucleoside/S-methyl-5'-thioadenosine phosphorylase / adenosine deaminase: pgeF.
- AMP <=> Adenine. AMP + Diphosphate <=> Adenine + 5-Phospho-alpha-D-ribose 1-diphosphate (R00190, EC 2.4.2.7). Catalysed by adenine phosphoribosyltransferase: G4H71_20695.
- P1,P4-Bis(5'-adenosyl)tetraphosphate <=> ADP. ADP + ATP <=> Orthophosphate + P1,P4-Bis(5'-adenosyl)tetraphosphate (R00126, EC 2.7.7.53). Catalysed by ATP adenylyltransferase: G4H71_20590.
- ATP <=> AMP. ATP + H2O <=> AMP + Diphosphate (R00087, EC 3.6.1.9). Catalysed by nucleoside triphosphate diphosphatase: G4H71_04705.
- ATP <=> 3',5'-Cyclic AMP. ATP <=> 3',5'-Cyclic AMP + Diphosphate (R00089, EC 4.6.1.1). Catalysed by adenylate cyclase: G4H71_12355, G4H71_12655.
- 3',5'-Cyclic AMP <=> AMP. 3',5'-Cyclic AMP + H2O <=> AMP (R00191, EC 3.1.4.53). Catalysed by 3',5'-cyclic-AMP phosphodiesterase: G4H71_04800, G4H71_12765, G4H71_21185.
- dATP <=> dADP. dATP + Pyruvate <=> dADP + Phosphoenolpyruvate (R01138, EC 2.7.1.40). Catalysed by pyruvate kinase: pyk, G4H71_22160.
- dADP <=> dAMP. ATP + dAMP <=> ADP + dADP (R01547, EC 2.7.4.3). Catalysed by adenylate kinase: G4H71_16780.
- dAMP <=> Deoxyadenosine. dAMP + H2O <=> Deoxyadenosine + Orthophosphate (R02088, EC 3.1.3.5). Catalysed by 5'-nucleotidase: G4H71_14445.
- Deoxyadenosine <=> Deoxyinosine. Deoxyadenosine + H2O <=> Deoxyinosine + Ammonia (R02556, EC 3.5.4.4). Catalysed by adenosine deaminase: G4H71_17460.
- Deoxyadenosine <=> Adenine. Deoxyadenosine + Orthophosphate <=> Adenine + 2-Deoxy-D-ribose 1-phosphate (R02557, EC 2.4.2.1). Catalysed by purine-nucleoside phosphorylase: G4H71_17500.
- Dimethyl sulfone <=> Methanesulfonic acid. Dimethyl sulfone + 2 Reduced FMN + 2 Oxygen <=> Methanesulfonic acid + Formaldehyde + 2 FMN + 2 H2O (R10203, EC 1.14.14.35). Catalysed by dimethylsulfone monooxygenase: sfnG (G4H71_05965).
- Methanesulfonic acid <=> Sulfite. Methanesulfonic acid + Reduced FMN + Oxygen <=> FMN + Sulfite + H2O + Formaldehyde (R10206, EC 1.14.14.34, 1.14.14.5). Catalysed by FMN reductase: G4H71_03285, G4H71_17225; alkanesulfonate monooxygenase: G4H71_04130, G4H71_09755, G4H71_11775.
- Cob(I)yrinate a,c diamide <=> Adenosyl cobyrinate a,c diamide. Cob(I)yrinate a,c diamide + ATP <=> Adenosyl cobyrinate a,c diamide + Triphosphate (R05220, EC 2.5.1.17). Catalysed by cob(I)alamin adenosyltransferase: G4H71_02470; cob(I)alamin adenosyltransferase: cobO.
- 1-(5'-Phosphoribosyl)-5-amino-4-imidazolecarboxamide <=> 5-Amino-4-imidazolecarboxyamide. 1-(5'-Phosphoribosyl)-5-amino-4-imidazolecarboxamide + Diphosphate <=> 5-Amino-4-imidazolecarboxyamide + 5-Phospho-alpha-D-ribose 1-diphosphate (R04378, EC 2.4.2.7). Catalysed by adenine phosphoribosyltransferase: G4H71_20695.
- Inosine <=> Hypoxanthine. Inosine + H2O <=> Hypoxanthine + D-Ribose (R01770, EC 3.2.2.1). Catalysed by purine nucleosidase: G4H71_21315.
- Hypoxanthine <=> Adenine. Adenine + H2O <=> Hypoxanthine + Ammonia (R01244, EC 3.5.4.2). Catalysed by adenine deaminase: G4H71_03470.

Name of this pathway: Metabolic pathways - Rhodococcus triatomae
KEGG pathway rtm01100
